A KEGG organism pathway
Organism: Xanthomonas oryzae pv. oryzae MAFF 311018 (Prokaryotes > Bacteria > other Gammaproteobacteria > Xanthomonas)
Derived from the reference map by orthology, which does not show that the pathway is active here.

## Reaction sequence 1
1. Sulfate <=> Adenylyl sulfate. ATP + Sulfate <=> Diphosphate + Adenylyl sulfate (R00529, EC 2.7.7.4). Catalysed by bifunctional enzyme CysN/CysC: XOO3197; sulfate adenylyltransferase subunit 2: XOO3198.
2. Adenylyl sulfate => 3'-Phosphoadenylyl sulfate. ATP + Adenylyl sulfate <=> ADP + 3'-Phosphoadenylyl sulfate (R00509, EC 2.7.1.25). Catalysed by bifunctional enzyme CysN/CysC: XOO3197.
3. 3'-Phosphoadenylyl sulfate => Sulfite. Thioredoxin + 3'-Phosphoadenylyl sulfate <=> Thioredoxin disulfide + Sulfite + Adenosine 3',5'-bisphosphate (R02021, EC 1.8.4.8). Catalysed by phosphoadenosine phosphosulfate reductase: XOO3201.
4. Sulfite <=> Hydrogen sulfide. Hydrogen sulfide + 3 NADP+ + 3 H2O <=> Sulfite + 3 NADPH + 3 H+ (R00858, EC 1.8.1.2). Catalysed by sulfite reductase (NADPH) flavoprotein alpha-component: XOO0370, XOO3199; sulfite reductase (NADPH) hemoprotein beta-component: XOO3200.

## Further reactions
3-(Methylthio)propanoyl-CoA => 3-(Methylthio)acryloyl-CoA. 3-(Methylthio)propanoyl-CoA + Acceptor <=> 3-(Methylthio)acryloyl-CoA + Reduced acceptor (R11130, EC 1.3.99.41). Catalysed by 3-(methylsulfanyl)propanoyl-CoA dehydrogenase: XOO1902.
O-Acetyl-L-serine + Hydrogen sulfide => L-Cysteine. O-Acetyl-L-serine + Hydrogen sulfide <=> L-Cysteine + Acetate (R00897, EC 2.5.1.47). Catalysed by cysteine synthase: XOO3209, XOO0688.
3'-Phosphoadenylyl sulfate => Adenylyl sulfate. 3'-Phosphoadenylyl sulfate + H2O <=> Adenylyl sulfate + Orthophosphate (R00508, EC 3.1.3.7). Catalysed by 3'(2'), 5'-bisphosphate nucleotidase: XOO1692.
O-Succinyl-L-homoserine + Hydrogen sulfide => Succinate + L-Homocysteine. O-Succinyl-L-homoserine + Hydrogen sulfide <=> L-Homocysteine + Succinate (R01288, EC 2.5.1.48). Catalysed by cystathionine gamma-synthase: XOO1717.
Thiosulfate => Sulfite. Thiosulfate + Cyanide ion <=> Sulfite + Thiocyanate (R01931, EC 2.8.1.1). Catalysed by thiosulfate/3-mercaptopyruvate sulfurtransferase: XOO2320.
L-Homoserine => O-Succinyl-L-homoserine. Succinyl-CoA + L-Homoserine <=> CoA + O-Succinyl-L-homoserine (R01777, EC 2.3.1.46). Catalysed by homoserine O-acetyltransferase/O-succinyltransferase: XOO1980, XOO1716; homoserine O-succinyltransferase/O-acetyltransferase: XOO1274.
Alkanesulfonate => Sulfite. Alkanesulfonate + Reduced FMN + Oxygen <=> Aldehyde + FMN + Sulfite + H2O (R07210, EC 1.14.14.5). Catalysed by FMN reductase: XOO4086.
Methanesulfonic acid => Sulfite. Methanesulfonic acid + Reduced FMN + Oxygen <=> FMN + Sulfite + H2O + Formaldehyde (R10206, EC 1.14.14.34, 1.14.14.5). Catalysed by FMN reductase: XOO4086.

## Other genes on the map
XOO3485: ABC transporter sulfate binding protein [K23163]
XOO3484: ABC transporter sulfate permease [K02046]
XOO3483: ABC transporter sulfate permease [K02047]
XOO3482: sulfate ABC transporter ATP-binding protein [K02045; EC 7.3.2.3]
XOO3557: ABC transporter substrate binding protein [K15553]
XOO3559: permease [K15554]
XOO3558: ABC transporter ATP-binding component [K15555; EC 7.6.2.14]

This pathway is Sulfur metabolism - Xanthomonas oryzae pv. oryzae MAFF 311018.
KEGG pathway xom00920
Class: Metabolism > Energy metabolism

## Modules complete in this genome
Assimilatory sulfate reduction, sulfate => H2S (M00176)
